Latilactobacillus_curvatus_ELA204096_testmultiplegenomes (TheMEMOLab/SalmonMicrobialGenomeAtlas_SMGA): Folate biosynthesis
Organism: Latilactobacillus curvatus
3 reactions and 4 genes.
The model file names no subsystems; reactions are grouped by the subsystem or pathway that their identifiers have in BiGG, VMH, KEGG or MetaCyc, so a group may be only a fragment of its pathway.

1. 7 8 dihydropteroate L glutamate ligase ADP forming, EC 6.3.2.12, 6.3.2.17
   ATP + L-Glutamate + Dihydropteroate => ADP + Phosphate + H+ + 7,8-Dihydrofolate  (cytosol)
   Genes: Latilactobacillus_curvatus_ELA204096__testmultiplegenomes.RAST.CDS.1437 and Latilactobacillus_curvatus_ELA204096__testmultiplegenomes.RAST.CDS.1437

2. 2 5 Diaminopyrimidine nucleoside triphosphate mutase, EC 3.5.4.16
   2,5-Diaminopyrimidine nucleoside triphosphate <=> 2,5-Diamino-6-(5-triphosphoryl-3,4-trihydroxy-2-oxopentyl)- amino-4-oxopyrimidine  (cytosol)
   Genes: Latilactobacillus_curvatus_ELA204096__testmultiplegenomes.RAST.CDS.641 or Latilactobacillus_curvatus_ELA204096__testmultiplegenomes.RAST.CDS.640

3. 2 Amino 4 hydroxy 6 erythro 1 2 3 trihydroxypropyl dihydropteridine triphosphate hydrolase, EC 3.5.4.16
   2,5-Diamino-6-(5-triphosphoryl-3,4-trihydroxy-2-oxopentyl)- amino-4-oxopyrimidine => H2O + 2-Amino-4-hydroxy-6-(erythro-1,2,3-trihydroxypropyl)dihydropteridine triphosphate  (cytosol)
   Genes: Latilactobacillus_curvatus_ELA204096__testmultiplegenomes.RAST.CDS.1474